AGORA2 Enterococcus faecalis Com 6: Tyrosine metabolism
Organism: Enterococcus faecalis Com 6
5 reactions and 7 genes.

- L-dopa + proton => Carbon dioxide + Dopamine in the cytosol. 3-Hydroxy-L-Tyrosine Carboxy-Lyase (EC 4.1.1.28), encoded by 1158634.3.424.peg.
- Nicotinamide adenine dinucleotide + Prephenate => 3-(4-hydroxyphenyl)pyruvate + Carbon dioxide + Nicotinamide adenine dinucleotide - reduced in the cytosol. prephenate dehydrogenase (EC 1.3.1.12), encoded by 1158634.3.1332_15.peg.
- 2-Oxoglutarate + L-tyrosine <=> 3-(4-hydroxyphenyl)pyruvate + L-glutamate in the cytosol. Tyrosine Transaminase (EC 2.6.1.1, 2.6.1.5, 2.6.1.57, 2.6.1.9), encoded by 1158634.3.1467_18.peg or 1158634.3.153_21.peg or 1158634.3.1932_21.peg or 1158634.3.689_21.peg.
- Nicotinamide adenine dinucleotide phosphate + Prephenate => 3-(4-hydroxyphenyl)pyruvate + Carbon dioxide + Nicotinamide adenine dinucleotide phosphate - reduced in the cytosol. PrephenateNADP+ oxidoreductase(decarboxylating) (EC 1.3.1.13), encoded by UE7_RS09960.
- proton + L-tyrosine => Carbon dioxide + Tyramine in the cytosol. L-Tyrosine Carboxy-Lyase (EC 4.1.1.25, 4.1.1.28), encoded by 1158634.3.424.peg.

Genes: 1158634.3.424.peg, 1158634.3.1332_15.peg, UE7_RS09960, 1158634.3.1467_18.peg, 1158634.3.153_21.peg, 1158634.3.1932_21.peg, 1158634.3.689_21.peg